Erwinia_amylovora_CFBP1430_SEED_model (roschlec/phdproject): Amino sugar and nucleotide sugar metabolism
Organism: Erwinia amylovora CFBP1430
14 reactions and 26 genes.
The model file names no subsystems; reactions are grouped by the subsystem or pathway that their identifiers have in BiGG, VMH, KEGG or MetaCyc, so a group may be only a fragment of its pathway.

1. CDPglucose 4,6-hydro-lyase, EC 4.2.1.45
   CDP-glucose => H2O + CDP-4-dehydro-6-deoxy-D-glucose  (cytosol_0)
   Genes: fig|665029.12.peg.4998 or fig|665029.12.peg.1244

2. CDP-3,6-dideoxy-D-glucose 2-epimerase, EC 5.1.3.10
   CDPparatose <=> CDPtyvelose  (cytosol_0)
   Genes: fig|665029.12.peg.174 or fig|665029.12.peg.3928

3. N-Acetyl-D-glucosamine 1-phosphate 1,6-phosphomutase, EC 5.4.2.3
   N-Acetyl-D-glucosamine 6-phosphate <=> N-Acetyl-D-glucosamine1-phosphate  (cytosol_0)
   Genes: fig|665029.12.peg.6716 or fig|665029.12.peg.2962

4. UTP:N-acetyl-alpha-D-glucosamine-1-phosphate uridylyltransferase, EC 2.7.7.23
   UTP + N-Acetyl-D-glucosamine1-phosphate <=> PPi + UDP-N-acetylglucosamine  (cytosol_0)
   Genes: ((fig|665029.12.peg.7420 or fig|665029.12.peg.3666) and (fig|665029.12.peg.7420 or fig|665029.12.peg.3666)) or (fig|665029.12.peg.7194 or fig|665029.12.peg.3440)

5. UDP-N-acetyl-D-glucosamine 2-epimerase, EC 3.2.1.183, 5.1.3.14
   H2O + UDP-N-acetylglucosamine => UDP + N-Acetyl-D-mannosamine  (cytosol_0)
   Genes: fig|665029.12.peg.174 or fig|665029.12.peg.3928

6. UDP-N-acetyl-D-glucosamine 4-epimerase, EC 5.1.3.2, 5.1.3.7
   UDP-N-acetylglucosamine <=> UDP-N-acetyl-D-galactosamine  (cytosol_0)
   Genes: fig|665029.12.peg.2215 or fig|665029.12.peg.5969 or fig|665029.12.peg.2218 or fig|665029.12.peg.5972

7. UDP-N-acetyl-D-glucosamine 2-epimerase, EC 5.1.3.14
   UDP-N-acetylglucosamine <=> UDP-N-acetyl-D-mannosamine  (cytosol_0)
   Genes: fig|665029.12.peg.3928 or fig|665029.12.peg.174

8. Phosphoenolpyruvate UDP N acetyl D glucosamine 1 carboxyvinyl transferase, EC 2.5.1.7
   UDP-N-acetylglucosamine + Phosphoenolpyruvate <=> Phosphate + UDP-N-acetylglucosamine enolpyruvate  (cytosol_0)
   Genes: fig|665029.12.peg.331 or fig|665029.12.peg.4085

9. UDP-N-acetylmuramate:NADP+ oxidoreductase, EC 1.1.1.158, 1.3.1.98
   NADP + UDP-MurNAc <=> NADPH + H+ + UDP-N-acetylglucosamine enolpyruvate  (cytosol_0)
   Genes: fig|665029.12.peg.229 or fig|665029.12.peg.3983

10. N-Acetyl-D-glucosamine-6-phosphate amidohydrolase, EC 3.5.1.25
   H2O + N-Acetyl-D-glucosamine 6-phosphate <=> Acetate + D-Glucosamine phosphate  (cytosol_0)
   Genes: fig|665029.12.peg.1131 or fig|665029.12.peg.4885

11. D glucosamine 6 phosphate aminohydrolase ketol isomerizing, EC 3.5.99.6
   H2O + D-Glucosamine phosphate => NH3 + D-fructose-6-phosphate  (cytosol_0)
   Genes: fig|665029.12.peg.1132 or fig|665029.12.peg.4886

12. D-Glucosamine 1-phosphate 1,6-phosphomutase, EC 5.4.2.10
   D-Glucosamine1-phosphate <=> D-Glucosamine phosphate  (cytosol_0)
   Genes: fig|665029.12.peg.4100 or fig|665029.12.peg.346

13. chitobiose N acetylglucosaminohydrolase, EC 3.2.1.52
   H2O + Chitobiose => 2 N-Acetyl-D-glucosamine  (cytosol_0)
   Genes: fig|665029.12.peg.366 or fig|665029.12.peg.4120

14. Acetyl-CoA:D-glucosamine-1-phosphate N-acetyltransferase, EC 2.3.1.157
   Acetyl-CoA + D-Glucosamine1-phosphate => CoA + H+ + N-Acetyl-D-glucosamine1-phosphate  (cytosol_0)
   Genes: (fig|665029.12.peg.3666 or fig|665029.12.peg.7420) and (fig|665029.12.peg.3666 or fig|665029.12.peg.7420)

Genes: fig|665029.12.peg.4998, fig|665029.12.peg.1244, fig|665029.12.peg.174, fig|665029.12.peg.3928, fig|665029.12.peg.2215, fig|665029.12.peg.5969, fig|665029.12.peg.2218, fig|665029.12.peg.5972, fig|665029.12.peg.6716, fig|665029.12.peg.2962, fig|665029.12.peg.1131, fig|665029.12.peg.4885, fig|665029.12.peg.1132, fig|665029.12.peg.4886, fig|665029.12.peg.229, fig|665029.12.peg.3983, fig|665029.12.peg.331, fig|665029.12.peg.4085, fig|665029.12.peg.366, fig|665029.12.peg.4120, fig|665029.12.peg.3666, fig|665029.12.peg.7420, fig|665029.12.peg.4100, fig|665029.12.peg.346, fig|665029.12.peg.7194, fig|665029.12.peg.3440